Carbon metabolism - Salmonella enterica subsp. enterica serovar Gallinarum/pullorum RKS5078
KEGG pathway sel01200
Organism: Salmonella enterica subsp. enterica serovar Gallinarum/pullorum RKS5078 (Prokaryotes > Bacteria > Enterobacteria > Salmonella)
Genes are placed on KEGG's reference pathway by orthology. The organism may not use every step.
Class: Pathway map

## Pentose phosphate pathway (Pentose phosphate cycle) (module M00004, complete in this genome)
1. beta-D-Glucose 6-phosphate => D-Glucono-1,5-lactone 6-phosphate. beta-D-Glucose 6-phosphate + NADP+ <=> D-Glucono-1,5-lactone 6-phosphate + NADPH + H+ (R02736, EC 1.1.1.363, 1.1.1.49). Catalysed by glucose-6-phosphate 1-dehydrogenase: zwf (SPUL_1770). Alternatively: beta-D-Glucose 6-phosphate + NAD+ <=> D-Glucono-1,5-lactone 6-phosphate + NADH + H+ (R10907, EC 1.1.1.363). Catalysed by glucose-6-phosphate 1-dehydrogenase: zwf.
2. D-Glucono-1,5-lactone 6-phosphate => 6-Phospho-D-gluconate. D-Glucono-1,5-lactone 6-phosphate + H2O <=> 6-Phospho-D-gluconate (R02035, EC 3.1.1.31). Catalysed by 6-phosphogluconolactonase: SPUL_2191.
3. 6-Phospho-D-gluconate => D-Ribulose 5-phosphate. 6-Phospho-D-gluconate + NADP+ <=> D-Ribulose 5-phosphate + CO2 + NADPH + H+ (R01528, EC 1.1.1.44). Catalysed by 6-phosphogluconate dehydrogenase: gnd (SPUL_0817). Alternatively: 6-Phospho-D-gluconate + NAD+ <=> D-Ribulose 5-phosphate + CO2 + NADH + H+ (R10221, EC 1.1.1.343). Catalysed by 6-phosphogluconate dehydrogenase: gnd.
4. D-Ribulose 5-phosphate <=> D-Xylulose 5-phosphate (R01529, EC 5.1.3.1). Catalysed by ribulose-phosphate 3-epimerase: SPUL_3583, rpe (SPUL_4098).
5. From the product of step 3: D-Ribulose 5-phosphate <=> D-Ribose 5-phosphate. D-Ribose 5-phosphate <=> D-Ribulose 5-phosphate (R01056, EC 5.3.1.6). Catalysed by ribose 5-phosphate isomerase A: rpiA (SPUL_3063).
6. D-Ribose 5-phosphate + D-Xylulose 5-phosphate <=> Sedoheptulose 7-phosphate + D-Glyceraldehyde 3-phosphate. Sedoheptulose 7-phosphate + D-Glyceraldehyde 3-phosphate <=> D-Ribose 5-phosphate + D-Xylulose 5-phosphate (R01641, EC 2.2.1.1). Catalysed by transketolase: tktB (SPUL_0406), SPUL_0546, SPUL_0547, tktA (SPUL_3078).
7. Sedoheptulose 7-phosphate + D-Glyceraldehyde 3-phosphate <=> D-Erythrose 4-phosphate + D-Fructose 6-phosphate (R08575, EC 2.2.1.2). Catalysed by transaldolase: talB (SPUL_0007), talA (SPUL_0407).
8. D-Erythrose 4-phosphate + D-Xylulose 5-phosphate <=> D-Fructose 6-phosphate + D-Glyceraldehyde 3-phosphate. D-Fructose 6-phosphate + D-Glyceraldehyde 3-phosphate <=> D-Erythrose 4-phosphate + D-Xylulose 5-phosphate (R01067, EC 2.2.1.1). Catalysed by transketolase: tktB, SPUL_0546, SPUL_0547, tktA.
9. D-Fructose 6-phosphate <=> alpha-D-Glucose 6-phosphate. alpha-D-Glucose 6-phosphate <=> D-Fructose 6-phosphate (R13199, EC 5.3.1.9). Catalysed by glucose-6-phosphate isomerase: pgi (SPUL_4210).
10. alpha-D-Glucose 6-phosphate <=> beta-D-Glucose 6-phosphate (R02739, EC 5.3.1.9). Catalysed by glucose-6-phosphate isomerase: pgi.

## Glycolysis (Embden-Meyerhof pathway), glucose => pyruvate (module M00001, complete in this genome)
1. alpha-D-Glucose => alpha-D-Glucose 6-phosphate. ATP + alpha-D-Glucose <=> ADP + alpha-D-Glucose 6-phosphate (R01786, EC 2.7.1.2). Catalysed by glucokinase: glk (SPUL_0475).
2. alpha-D-Glucose 6-phosphate <=> D-Fructose 6-phosphate. Reaction R13199 (pgi), as in step 9 of module M00004.
3. D-Fructose 6-phosphate => D-Fructose 1,6-bisphosphate. ATP + D-Fructose 6-phosphate <=> ADP + D-Fructose 1,6-bisphosphate (R00756, EC 2.7.1.11). Catalysed by 6-phosphofructokinase 1: pfkA (SPUL_3602); 6-phosphofructokinase 2: pfkB (SPUL_1143).
4. D-Fructose 1,6-bisphosphate <=> Glycerone phosphate + D-Glyceraldehyde 3-phosphate (R01068, EC 4.1.2.13). Catalysed by fructose-bisphosphate aldolase, class II: fba (SPUL_3070).
5. Glycerone phosphate <=> D-Glyceraldehyde 3-phosphate. D-Glyceraldehyde 3-phosphate <=> Glycerone phosphate (R01015, EC 5.3.1.1). Catalysed by triosephosphate isomerase (TIM): tpiA (SPUL_3582).
6. D-Glyceraldehyde 3-phosphate <=> 3-Phospho-D-glyceroyl phosphate. D-Glyceraldehyde 3-phosphate + Orthophosphate + NAD+ <=> 3-Phospho-D-glyceroyl phosphate + NADH + H+ (R01061, EC 1.2.1.12). Catalysed by glyceraldehyde 3-phosphate dehydrogenase (phosphorylating): gapA (SPUL_1094).
7. 3-Phospho-D-glyceroyl phosphate <=> 3-Phospho-D-glycerate. ATP + 3-Phospho-D-glycerate <=> ADP + 3-Phospho-D-glyceroyl phosphate (R01512, EC 2.7.2.3). Catalysed by phosphoglycerate kinase: pgk (SPUL_3071).
8. 3-Phospho-D-glycerate <=> 2-Phospho-D-glycerate. 2-Phospho-D-glycerate <=> 3-Phospho-D-glycerate (R01518, EC 5.4.2.11, 5.4.2.12). Catalysed by 2,3-bisphosphoglycerate-dependent phosphoglycerate mutase: gpmA (SPUL_2204); 2,3-bisphosphoglycerate-independent phosphoglycerate mutase: pmgI (SPUL_3860); 2,3-bisphosphoglycerate-dependent phosphoglycerate mutase: gpmB (SPUL_4573).
9. 2-Phospho-D-glycerate <=> Phosphoenolpyruvate. 2-Phospho-D-glycerate <=> Phosphoenolpyruvate + H2O (R00658, EC 4.2.1.11). Catalysed by enolase 1/2/3: eno (SPUL_2954).
10. Phosphoenolpyruvate => Pyruvate. ATP + Pyruvate <=> ADP + Phosphoenolpyruvate (R00200, EC 2.7.1.40). Catalysed by pyruvate kinase: pykF (SPUL_1195), pykA (SPUL_1772).

## Citrate cycle (TCA cycle, Krebs cycle) (module M00009, complete in this genome)
1. Acetyl-CoA + Oxaloacetate <=> Citrate. Citrate + CoA <=> Acetyl-CoA + H2O + Oxaloacetate (R00351, EC 2.3.3.1, 2.3.3.5). Catalysed by citrate synthase: gltA (SPUL_2244); 2-methylcitrate synthase: prpC (SPUL_2604).
2. Citrate => Isocitrate. Citrate <=> cis-Aconitate + H2O (R01325, EC 4.2.1.3). Catalysed by aconitate hydratase: acnA (SPUL_1523); aconitate hydratase 2 / 2-methylisocitrate dehydratase: acnB (SPUL_0171). Then: Isocitrate <=> cis-Aconitate + H2O (R01900, EC 4.2.1.3). Catalysed by aconitate hydratase: acnA; aconitate hydratase 2 / 2-methylisocitrate dehydratase: acnB. Alternatively: Citrate <=> Isocitrate (R01324, EC 4.2.1.3). Catalysed by aconitate hydratase: acnA; aconitate hydratase 2 / 2-methylisocitrate dehydratase: acnB.
3. Isocitrate => 2-Oxoglutarate. Isocitrate + NADP+ <=> Oxalosuccinate + NADPH + H+ (R01899, EC 1.1.1.42). Catalysed by isocitrate dehydrogenase: icdA (SPUL_1042). Then: Oxalosuccinate <=> 2-Oxoglutarate + CO2 (R00268, EC 1.1.1.42). Catalysed by isocitrate dehydrogenase: icdA. Alternatively: Isocitrate + NADP+ <=> 2-Oxoglutarate + CO2 + NADPH + H+ (R00267, EC 1.1.1.42). Catalysed by isocitrate dehydrogenase: icdA.
4. 2-Oxoglutarate + Enzyme N6-(lipoyl)lysine => [Dihydrolipoyllysine-residue succinyltransferase] S-succinyldihydrolipoyllysine. 2-Oxoglutarate + Thiamin diphosphate <=> 3-Carboxy-1-hydroxypropyl-ThPP + CO2 (R00621, EC 1.2.4.2). Catalysed by 2-oxoglutarate dehydrogenase E1 component: sucA (SPUL_2239). Then: 3-Carboxy-1-hydroxypropyl-ThPP + Enzyme N6-(lipoyl)lysine <=> [Dihydrolipoyllysine-residue succinyltransferase] S-succinyldihydrolipoyllysine + Thiamin diphosphate (R03316, EC 1.2.4.2). Catalysed by 2-oxoglutarate dehydrogenase E1 component: sucA. Alternatively: 2-Oxoglutarate + Enzyme N6-(lipoyl)lysine <=> [Dihydrolipoyllysine-residue succinyltransferase] S-succinyldihydrolipoyllysine + CO2 (R01700, EC 1.2.4.2). Catalysed by 2-oxoglutarate dehydrogenase E1 component: sucA.
5. [Dihydrolipoyllysine-residue succinyltransferase] S-succinyldihydrolipoyllysine => Succinyl-CoA + Enzyme N6-(dihydrolipoyl)lysine. Succinyl-CoA + Enzyme N6-(dihydrolipoyl)lysine <=> CoA + [Dihydrolipoyllysine-residue succinyltransferase] S-succinyldihydrolipoyllysine (R02570, EC 2.3.1.61). Catalysed by 2-oxoglutarate dehydrogenase E2 component (dihydrolipoamide succinyltransferase): sucB (SPUL_2238).
6. Enzyme N6-(dihydrolipoyl)lysine => Enzyme N6-(lipoyl)lysine. Enzyme N6-(dihydrolipoyl)lysine + NAD+ <=> Enzyme N6-(lipoyl)lysine + NADH + H+ (R07618, EC 1.8.1.4). Catalysed by dihydrolipoyl dehydrogenase: lpdA (SPUL_0166).
7. Succinyl-CoA <=> Succinate. ATP + Succinate + CoA <=> ADP + Orthophosphate + Succinyl-CoA (R00405, EC 6.2.1.5). Catalysed by succinyl-CoA synthetase alpha subunit: sucD (SPUL_2236); succinyl-CoA synthetase beta subunit: sucC (SPUL_2237).
8. Succinate <=> Fumarate. Quinone + Succinate <=> Hydroquinone + Fumarate (R02164, EC 1.3.5.1). Catalysed by succinate dehydrogenase flavoprotein subunit: sdhA (SPUL_2241); succinate dehydrogenase iron-sulfur subunit: sdhB (SPUL_2240); succinate dehydrogenase cytochrome b subunit: sdhC (SPUL_2243); succinate dehydrogenase membrane anchor subunit: sdhD (SPUL_2242); succinate dehydrogenase flavoprotein subunit: frdA (SPUL_4336); succinate dehydrogenase iron-sulfur subunit: frdB (SPUL_4335); succinate dehydrogenase subunit C: frdC (SPUL_4334); succinate dehydrogenase subunit D: frdD (SPUL_4333).
9. Fumarate <=> (S)-Malate. (S)-Malate <=> Fumarate + H2O (R01082, EC 4.2.1.2). Catalysed by fumarate hydratase, class I: fumA (SPUL_1282); fumarate hydratase subunit alpha: SPUL_2214; fumarate hydratase subunit beta: SPUL_2215; fumarate hydratase, class II: fumC (SPUL_1283).
10. (S)-Malate <=> Oxaloacetate. (S)-Malate + NAD+ <=> Oxaloacetate + NADH + H+ (R00342, EC 1.1.1.37). Catalysed by malate dehydrogenase: mdh (SPUL_3369).

## Methylcitrate cycle (module M00982, complete in this genome)
1. Oxaloacetate + Propanoyl-CoA <=> 2-Methylcitrate. 2-Methylcitrate + CoA <=> Propanoyl-CoA + Oxaloacetate + H2O (R00931, EC 2.3.3.5). Catalysed by 2-methylcitrate synthase: prpC.
2. 2-Methylcitrate => 2-Methyl-trans-aconitate. Reaction R11263. No gene is listed for this step.
3. 2-Methyl-trans-aconitate => (Z)-But-2-ene-1,2,3-tricarboxylate. Reaction R11264. No gene is listed for this step.
  Alternative to steps 2-3: 2-Methylcitrate => (Z)-But-2-ene-1,2,3-tricarboxylate. 2-Methylcitrate <=> (Z)-But-2-ene-1,2,3-tricarboxylate + H2O (R04424, EC 4.2.1.79). Catalysed by 2-methylcitrate dehydratase: prpD (SPUL_2603).
4. (Z)-But-2-ene-1,2,3-tricarboxylate <=> (2S,3R)-3-Hydroxybutane-1,2,3-tricarboxylate. (2S,3R)-3-Hydroxybutane-1,2,3-tricarboxylate <=> (Z)-But-2-ene-1,2,3-tricarboxylate + H2O (R04425, EC 4.2.1.99). Catalysed by aconitate hydratase 2 / 2-methylisocitrate dehydratase: acnB; aconitate hydratase A / 2-methylisocitrate dehydratase: acnA.
5. (2S,3R)-3-Hydroxybutane-1,2,3-tricarboxylate <=> Succinate. (2S,3R)-3-Hydroxybutane-1,2,3-tricarboxylate <=> Pyruvate + Succinate (R00409, EC 4.1.3.30). Catalysed by isocitrate/methylisocitrate lyase: aceA (SPUL_4189); methylisocitrate lyase: prpB (SPUL_2605).
6. Succinate <=> Fumarate. Reaction R02164 (sdhA, sdhB, sdhC, sdhD, frdA, frdB, frdC, frdD), as in step 8 of module M00009.
7. Fumarate <=> (S)-Malate. Reaction R01082 (fumA, SPUL_2214, SPUL_2215, fumC), as in step 9 of module M00009.
8. (S)-Malate <=> Oxaloacetate. Reaction R00342 (mdh), as in step 10 of module M00009.

## Glyoxylate cycle (module M00012, complete in this genome)
1. Acetyl-CoA + Oxaloacetate <=> Citrate. Reaction R00351 (gltA, prpC), as in step 1 of module M00009.
2. Citrate => cis-Aconitate. Reaction R01325 (acnA, acnB), as in step 2 of module M00009.
3. cis-Aconitate => Isocitrate. Reaction R01900 (acnA, acnB), as in step 2 of module M00009.
4. Isocitrate => Glyoxylate. Isocitrate <=> Succinate + Glyoxylate (R00479, EC 4.1.3.1). Catalysed by isocitrate/methylisocitrate lyase: aceA.
5. Acetyl-CoA + Glyoxylate <=> (S)-Malate. (S)-Malate + CoA <=> Acetyl-CoA + H2O + Glyoxylate (R00472, EC 2.3.3.9). Catalysed by malate synthase: aceB (SPUL_4188).
6. (S)-Malate <=> Oxaloacetate. Reaction R00342 (mdh), as in step 10 of module M00009.

## Entner-Doudoroff pathway, glucose-6P => glyceraldehyde-3P + pyruvate (module M00008, complete in this genome)
1. beta-D-Glucose 6-phosphate => D-Glucono-1,5-lactone 6-phosphate. Reaction R02736 (zwf), as in step 1 of module M00004.
2. D-Glucono-1,5-lactone 6-phosphate => 6-Phospho-D-gluconate. Reaction R02035 (SPUL_2191), as in step 2 of module M00004.
3. 6-Phospho-D-gluconate => 2-Dehydro-3-deoxy-6-phospho-D-gluconate. 6-Phospho-D-gluconate <=> 2-Dehydro-3-deoxy-6-phospho-D-gluconate + H2O (R02036, EC 4.2.1.12). Catalysed by phosphogluconate dehydratase: edd (SPUL_1769).
4. 2-Dehydro-3-deoxy-6-phospho-D-gluconate <=> D-Glyceraldehyde 3-phosphate + Pyruvate (R05605, EC 4.1.2.14). Catalysed by 2-dehydro-3-deoxyphosphogluconate aldolase / (4S)-4-hydroxy-2-oxoglutarate aldolase: eda (SPUL_1768).

## Glycine cleavage system (module M00621, complete in this genome)
1. Glycine + Lipoylprotein <=> [Protein]-S8-aminomethyldihydrolipoyllysine + CO2 (R03425, EC 1.4.4.2). Catalysed by glycine cleavage system P protein (glycine dehydrogenase): gcvP (SPUL_3053).
2. [Protein]-S8-aminomethyldihydrolipoyllysine + Tetrahydrofolate <=> Dihydrolipoylprotein + 5,10-Methylenetetrahydrofolate + Ammonia (R04125, EC 2.1.2.10). Catalysed by glycine cleavage system T protein (aminomethyltransferase): gcvT (SPUL_3055).
3. Dihydrolipoylprotein => Lipoylprotein. Dihydrolipoylprotein + NAD+ <=> Lipoylprotein + NADH + H+ (R03815, EC 1.8.1.4). Catalysed by dihydrolipoyl dehydrogenase: lpdA.
4. From the substrate of step 2: Glycine + Tetrahydrofolate => Ammonia + 5,10-Methylenetetrahydrofolate. Glycine + Tetrahydrofolate + NAD+ <=> 5,10-Methylenetetrahydrofolate + Ammonia + CO2 + NADH + H+ (R01221, EC 1.4.1.27). Catalysed by glycine cleavage system P protein (glycine dehydrogenase): gcvP; dihydrolipoyl dehydrogenase: lpdA; glycine cleavage system T protein (aminomethyltransferase): gcvT; glycine cleavage system H protein: gcvH (SPUL_3054).

## Serine biosynthesis, glycerate-3P => serine (module M00020, complete in this genome)
1. 3-Phospho-D-glycerate => 3-Phosphonooxypyruvate. 3-Phospho-D-glycerate + NAD+ <=> 3-Phosphonooxypyruvate + NADH + H+ (R01513, EC 1.1.1.95). Catalysed by D-3-phosphoglycerate dehydrogenase / 2-oxoglutarate reductase: serA (SPUL_3062).
2. 3-Phosphonooxypyruvate => O-Phospho-L-serine. O-Phospho-L-serine + 2-Oxoglutarate <=> 3-Phosphonooxypyruvate + L-Glutamate (R04173, EC 2.6.1.52). Catalysed by phosphoserine aminotransferase: serC (SPUL_2031).
3. O-Phospho-L-serine => L-Serine. O-Phospho-L-serine + H2O <=> L-Serine + Orthophosphate (R00582, EC 3.1.3.3). Catalysed by phosphoserine phosphatase: serB (SPUL_4566).

## Pyruvate oxidation, pyruvate => acetyl-CoA (module M00307, complete in this genome)
1. Pyruvate + Thiamin diphosphate => 2-(alpha-Hydroxyethyl)thiamine diphosphate. Pyruvate + Thiamin diphosphate <=> 2-(alpha-Hydroxyethyl)thiamine diphosphate + CO2 (R00014, EC 1.2.4.1). Catalysed by pyruvate dehydrogenase E1 component: aceE (SPUL_0164).
2. 2-(alpha-Hydroxyethyl)thiamine diphosphate + Enzyme N6-(lipoyl)lysine <=> [Dihydrolipoyllysine-residue acetyltransferase] S-acetyldihydrolipoyllysine + Thiamin diphosphate (R03270, EC 1.2.4.1). Catalysed by pyruvate dehydrogenase E1 component: aceE.
3. [Dihydrolipoyllysine-residue acetyltransferase] S-acetyldihydrolipoyllysine => Acetyl-CoA + Enzyme N6-(dihydrolipoyl)lysine. Acetyl-CoA + Enzyme N6-(dihydrolipoyl)lysine <=> CoA + [Dihydrolipoyllysine-residue acetyltransferase] S-acetyldihydrolipoyllysine (R02569, EC 2.3.1.12). Catalysed by pyruvate dehydrogenase E2 component (dihydrolipoyllysine-residue acetyltransferase): aceF (SPUL_0165).
  Alternative to steps 1-3: Pyruvate => Acetyl-CoA. Pyruvate + CoA + NAD+ <=> Acetyl-CoA + CO2 + NADH + H+ (R00209, EC 1.2.1.104). Catalysed by pyruvate dehydrogenase E1 component: aceE; dihydrolipoyl dehydrogenase: lpdA; pyruvate dehydrogenase E2 component (dihydrolipoyllysine-residue acetyltransferase): aceF. Alternatively: 2 Reduced ferredoxin + Acetyl-CoA + CO2 + 2 H+ <=> 2 Oxidized ferredoxin + Pyruvate + CoA (R01196, EC 1.2.7.1). Catalysed by pyruvate-ferredoxin/flavodoxin oxidoreductase: nifJ (SPUL_1467). Alternatively: Pyruvate + CoA + Oxidized flavodoxin <=> Acetyl-CoA + CO2 + Reduced flavodoxin (R10866, EC 1.2.8.1). Catalysed by pyruvate-ferredoxin/flavodoxin oxidoreductase: nifJ.
4. Enzyme N6-(dihydrolipoyl)lysine => Enzyme N6-(lipoyl)lysine. Reaction R07618 (lpdA), as in step 6 of module M00009.

## Cysteine biosynthesis, serine => cysteine (module M00021, complete in this genome)
1. L-Serine => O-Acetyl-L-serine. L-Serine + Acetyl-CoA <=> O-Acetyl-L-serine + CoA (R00586, EC 2.3.1.30). Catalysed by serine O-acetyltransferase: cysE (SPUL_3865).
2. O-Acetyl-L-serine + Hydrogen sulfide => L-Cysteine. O-Acetyl-L-serine + Hydrogen sulfide <=> L-Cysteine + Acetate (R00897, EC 2.5.1.47). Catalysed by cysteine synthase: cysK (SPUL_0452), SPUL_2506.

## Phosphate acetyltransferase-acetate kinase pathway, acetyl-CoA => acetate (module M00579, complete in this genome)
1. Acetyl-CoA <=> Acetyl phosphate. Acetyl-CoA + Orthophosphate <=> CoA + Acetyl phosphate (R00230, EC 2.3.1.8). Catalysed by phosphate acetyltransferase: pta (SPUL_0549).
2. Acetyl phosphate <=> Acetate. ATP + Acetate <=> ADP + Acetyl phosphate (R00315, EC 2.7.2.1). Catalysed by acetate kinase: ackA (SPUL_0550).

## Reductive pentose phosphate cycle (Calvin cycle) (module M00165, partly present)
1. CO2 + D-Ribulose 1,5-bisphosphate => 3-Phospho-D-glycerate. Reaction R00024. No gene is listed for this step.
2. 3-Phospho-D-glycerate <=> 3-Phospho-D-glyceroyl phosphate. Reaction R01512 (pgk), as in step 7 of module M00001.
3. 3-Phospho-D-glyceroyl phosphate <=> D-Glyceraldehyde 3-phosphate. Reaction R01061 (gapA), as in step 6 of module M00001.
4. D-Glyceraldehyde 3-phosphate <=> Glycerone phosphate. Reaction R01015 (tpiA), as in step 5 of module M00001.
5. D-Glyceraldehyde 3-phosphate + Glycerone phosphate <=> D-Fructose 1,6-bisphosphate. Reaction R01068 (fba), as in step 4 of module M00001.
6. D-Fructose 1,6-bisphosphate => D-Fructose 6-phosphate. D-Fructose 1,6-bisphosphate + H2O <=> D-Fructose 6-phosphate + Orthophosphate (R00762, EC 3.1.3.11). Catalysed by fructose-1,6-bisphosphatase II: glpX (SPUL_3578); fructose-1,6-bisphosphatase I: fbp (SPUL_4407).
7. D-Fructose 6-phosphate + D-Glyceraldehyde 3-phosphate <=> D-Erythrose 4-phosphate + D-Xylulose 5-phosphate. Reaction R01067 (tktB, SPUL_0546, SPUL_0547, tktA), as in step 8 of module M00004.
8. D-Erythrose 4-phosphate + Glycerone phosphate => Sedoheptulose 1,7-bisphosphate. Sedoheptulose 1,7-bisphosphate <=> Glycerone phosphate + D-Erythrose 4-phosphate (R01829, EC 4.1.2.13). Catalysed by fructose-bisphosphate aldolase, class II: fba.
9. From the product of step 7: D-Erythrose 4-phosphate + D-Fructose 6-phosphate <=> Sedoheptulose 7-phosphate + D-Glyceraldehyde 3-phosphate. Reaction R08575 (talB, talA), as in step 7 of module M00004.
10. From the product of step 8: Sedoheptulose 1,7-bisphosphate => Sedoheptulose 7-phosphate. Reaction R01845. No gene is listed for this step.
11. Sedoheptulose 7-phosphate + D-Glyceraldehyde 3-phosphate <=> D-Ribose 5-phosphate + D-Xylulose 5-phosphate. Reaction R01641 (tktB, SPUL_0546, SPUL_0547, tktA), as in step 6 of module M00004.
12. D-Ribose 5-phosphate <=> D-Ribulose 5-phosphate. Reaction R01056 (rpiA), as in step 5 of module M00004.
13. From the product of step 11: D-Xylulose 5-phosphate <=> D-Ribulose 5-phosphate. Reaction R01529 (SPUL_3583, rpe), as in step 4 of module M00004.
14. D-Ribulose 5-phosphate => D-Ribulose 1,5-bisphosphate. ATP + D-Ribulose 5-phosphate <=> ADP + D-Ribulose 1,5-bisphosphate (R01523, EC 2.7.1.19). Catalysed by phosphoribulokinase: prkB (SPUL_4118).

## C4-dicarboxylic acid cycle, phosphoenolpyruvate carboxykinase type (module M00170, partly present)
1. Phosphoenolpyruvate => Oxaloacetate. Orthophosphate + Oxaloacetate <=> H2O + Phosphoenolpyruvate + CO2 (R00345, EC 4.1.1.31). Catalysed by phosphoenolpyruvate carboxylase: ppc (SPUL_3538).
2. Oxaloacetate <=> L-Aspartate. Reaction R00355. No gene is listed for this step.
3. L-Aspartate <=> Oxaloacetate. Reaction R00355. No gene is listed for this step.
4. Oxaloacetate => Phosphoenolpyruvate. ATP + Oxaloacetate <=> ADP + Phosphoenolpyruvate + CO2 (R00341, EC 4.1.1.49). Catalysed by phosphoenolpyruvate carboxykinase (ATP): pckA (SPUL_4080).

## Further reactions
  Acetyl-CoA => Malonyl-CoA. ATP + Acetyl-CoA + HCO3- <=> ADP + Orthophosphate + Malonyl-CoA (R00742, EC 6.4.1.2). Catalysed by acetyl-CoA carboxylase, biotin carboxylase subunit: accC (SPUL_3390); acetyl-CoA carboxylase carboxyl transferase subunit alpha: accA (SPUL_0252); acetyl-CoA carboxylase biotin carboxyl carrier protein: accB (SPUL_3389).
  3-Hydroxypropionyl-CoA => Propenoyl-CoA. 3-Hydroxypropionyl-CoA <=> Propenoyl-CoA + H2O (R03045, EC 4.2.1.17). Catalysed by 3-hydroxyacyl-CoA dehydrogenase / enoyl-CoA hydratase / 3-hydroxybutyryl-CoA epimerase: yfcX (SPUL_0496); 3-hydroxyacyl-CoA dehydrogenase / enoyl-CoA hydratase / 3-hydroxybutyryl-CoA epimerase / enoyl-CoA isomerase: fadB (SPUL_3449).
  3-Methylfumaryl-CoA => (3S)-Citramalyl-CoA. 3-Methylfumaryl-CoA + H2O <=> (3S)-Citramalyl-CoA (R09282, EC 4.2.1.153). Catalysed by 3-methylfumaryl-CoA hydratase: SPUL_2112.
  Crotonoyl-CoA <=> (S)-3-Hydroxybutanoyl-CoA. (S)-3-Hydroxybutanoyl-CoA <=> Crotonoyl-CoA + H2O (R03026, EC 4.2.1.17). Catalysed by 3-hydroxyacyl-CoA dehydrogenase / enoyl-CoA hydratase / 3-hydroxybutyryl-CoA epimerase: yfcX; 3-hydroxyacyl-CoA dehydrogenase / enoyl-CoA hydratase / 3-hydroxybutyryl-CoA epimerase / enoyl-CoA isomerase: fadB.
  (S)-3-Hydroxybutanoyl-CoA <=> Acetoacetyl-CoA. (S)-3-Hydroxybutanoyl-CoA + NAD+ <=> Acetoacetyl-CoA + NADH + H+ (R01975, EC 1.1.1.35). Catalysed by 3-hydroxyacyl-CoA dehydrogenase / enoyl-CoA hydratase / 3-hydroxybutyryl-CoA epimerase: yfcX; 3-hydroxyacyl-CoA dehydrogenase / enoyl-CoA hydratase / 3-hydroxybutyryl-CoA epimerase / enoyl-CoA isomerase: fadB.
  Acetoacetyl-CoA <=> Acetyl-CoA. 2 Acetyl-CoA <=> CoA + Acetoacetyl-CoA (R00238, EC 2.3.1.9). Catalysed by acetyl-CoA C-acetyltransferase: yqeF (SPUL_3032).
  Hydrogen peroxide => Oxygen. 2 Hydrogen peroxide <=> Oxygen + 2 H2O (R00009, EC 1.11.1.6). Catalysed by catalase: katE (SPUL_1135).
  Glycine => L-Serine. 5,10-Methylenetetrahydrofolate + Glycine + H2O <=> Tetrahydrofolate + L-Serine (R00945, EC 2.1.2.1). Catalysed by glycine hydroxymethyltransferase: glyA (SPUL_0320), SPUL_3554.
  (S)-Malate <=> Pyruvate. (S)-Malate + NAD+ <=> Pyruvate + CO2 + NADH + H+ (R00214, EC 1.1.1.38). Catalysed by malate dehydrogenase (oxaloacetate-decarboxylating): sfcA (SPUL_1374).
  Acetate => Acetyl-CoA. ATP + Acetate + CoA <=> AMP + Diphosphate + Acetyl-CoA (R00235, EC 6.2.1.1). Catalysed by acetyl-CoA synthetase: acs (SPUL_4267).
  10-Formyltetrahydrofolate => 5,10-Methenyltetrahydrofolate. 5,10-Methenyltetrahydrofolate + H2O <=> 10-Formyltetrahydrofolate + H+ (R01655, EC 3.5.4.9). Catalysed by methylenetetrahydrofolate dehydrogenase (NADP+) / methenyltetrahydrofolate cyclohydrolase: folD (SPUL_2417).
  5,10-Methenyltetrahydrofolate => 5,10-Methylenetetrahydrofolate. 5,10-Methylenetetrahydrofolate + NADP+ <=> 5,10-Methenyltetrahydrofolate + NADPH (R01220, EC 1.5.1.5). Catalysed by methylenetetrahydrofolate dehydrogenase (NADP+) / methenyltetrahydrofolate cyclohydrolase: folD.
  5,10-Methylenetetrahydrofolate => 5-Methyltetrahydrofolate. 5-Methyltetrahydrofolate + NAD+ <=> 5,10-Methylenetetrahydrofolate + NADH + H+ (R07168, EC 1.5.1.54). Catalysed by methylenetetrahydrofolate reductase (NADH): metF (SPUL_3551).
  2-Dehydro-3-deoxy-D-gluconate => 2-Dehydro-3-deoxy-6-phospho-D-gluconate. ATP + 2-Dehydro-3-deoxy-D-gluconate <=> ADP + 2-Dehydro-3-deoxy-6-phospho-D-gluconate (R01541, EC 2.7.1.45). Catalysed by 2-dehydro-3-deoxygluconokinase: kdgK (SPUL_3960).
  (S)-Malate <=> Pyruvate + CO2. (S)-Malate + NADP+ <=> Pyruvate + CO2 + NADPH + H+ (R00216, EC 1.1.1.40). Catalysed by malate dehydrogenase (oxaloacetate-decarboxylating)(NADP+): maeB (SPUL_0409).
  D-Ribose 5-phosphate <=> 5-Phospho-alpha-D-ribose 1-diphosphate. ATP + D-Ribose 5-phosphate <=> AMP + 5-Phospho-alpha-D-ribose 1-diphosphate (R01049, EC 2.7.6.1). Catalysed by ribose-phosphate pyrophosphokinase: prsA (SPUL_1594).
  2-Oxoglutarate <=> L-Glutamate. L-Glutamate + NADP+ + H2O <=> 2-Oxoglutarate + Ammonia + NADPH + H+ (R00248, EC 1.4.1.3). Catalysed by glutamate dehydrogenase (NAD(P)+): SPUL_1610.
  Succinate semialdehyde <=> 4-Hydroxybutanoic acid. 4-Hydroxybutanoic acid + NAD+ <=> Succinate semialdehyde + NADH + H+ (R01644, EC 1.1.1.61). Catalysed by 4-hydroxybutyrate dehydrogenase / sulfolactaldehyde 3-reductase: yihU (SPUL_3649).
  2-Oxoglutarate => Succinyl-CoA. 2-Oxoglutarate + CoA + NAD+ <=> Succinyl-CoA + CO2 + NADH + H+ (R08549, EC 1.2.1.105). Catalysed by 2-oxoglutarate dehydrogenase E1 component: sucA; dihydrolipoyl dehydrogenase: lpdA; 2-oxoglutarate dehydrogenase E2 component (dihydrolipoamide succinyltransferase): sucB.
  alpha-D-Glucose 6-phosphate <=> beta-D-Fructose 6-phosphate (R02740, EC 5.3.1.9). Catalysed by glucose-6-phosphate isomerase: pgi.
  L-Serine => Ammonia + Pyruvate. L-Serine <=> Pyruvate + Ammonia (R00220, EC 4.3.1.17, 4.3.1.19). Catalysed by L-serine dehydratase: SPUL_0693, sdaA (SPUL_1643), sdaB (SPUL_2980); threonine dehydratase: tdcB (SPUL_3257), ilvA (SPUL_3519).
  Ammonia => Carbamoyl phosphate. ATP + Ammonia + HCO3- <=> ADP + Carbamoyl phosphate + H2O (R00150, EC 2.7.2.2). Catalysed by carbamate kinase: arcC (SPUL_2427), SPUL_4441.
  Formate => CO2. Formate + NAD+ <=> H+ + CO2 + NADH (R00519, EC 1.17.1.9). Catalysed by formate dehydrogenase subunit gamma: fdoI (SPUL_3634).
  D-Gluconic acid => 6-Phospho-D-gluconate. ATP + D-Gluconic acid <=> ADP + 6-Phospho-D-gluconate (R01737, EC 2.7.1.12). Catalysed by gluconokinase: gntK (SPUL_4038), idnK (SPUL_4461).
  Formaldehyde => Formate. S-Formylglutathione + H2O <=> Formate + Glutathione (R00527, EC 3.1.2.12). Catalysed by S-formylglutathione hydrolase: yeiG (SPUL_0695).
  Formaldehyde => Formate. S-(Hydroxymethyl)glutathione + NAD+ <=> S-Formylglutathione + NADH + H+ (R06983, EC 1.1.1.284). Catalysed by S-(hydroxymethyl)glutathione dehydrogenase / alcohol dehydrogenase: SPUL_1442.

## Modules complete in this genome
  Serine biosynthesis, glycerate-3P => serine (M00020)
  Cysteine biosynthesis, serine => cysteine (M00021)
  Citrate cycle, first carbon oxidation, oxaloacetate => 2-oxoglutarate (M00010)
  Citrate cycle, second carbon oxidation, 2-oxoglutarate => oxaloacetate (M00011)
  Glyoxylate cycle (M00012)
  Glycolysis, core module involving three-carbon compounds (M00002)
  Pentose phosphate pathway (Pentose phosphate cycle) (M00004)
  PRPP biosynthesis, ribose-5P => PRPP (M00005)
  Pentose phosphate pathway, oxidative phase, glucose-6P => ribulose-5P (M00006)
  Glycolysis (Embden-Meyerhof pathway), glucose => pyruvate (M00001)
  Pentose phosphate pathway, non-oxidative phase, fructose-6P => ribose-5P (M00007)
  Entner-Doudoroff pathway, glucose-6P => glyceraldehyde-3P + pyruvate (M00008)
  Citrate cycle (TCA cycle, Krebs cycle) (M00009)
  Glycine cleavage system (M00621)
  Phosphate acetyltransferase-acetate kinase pathway, acetyl-CoA => acetate (M00579)
  CAM (Crassulacean acid metabolism), dark (M00168)
  Pyruvate oxidation, pyruvate => acetyl-CoA (M00307)
  Methylcitrate cycle (M00982)
